Diaphorobacter-nitroreducens (paromita98/RECONSTRUCTION-OF-GENOME-SCALE-METABOLIC-MODEL): pyrimidine deoxyribonucleotides de novo biosynthesis IV
Organism: Diaphorobacter nitroreducens
36 reactions and 11 genes.

- H2O + ATP -> Phosphate + H+ + ADP in the cytosol. ATP phosphohydrolase (protein-secreting) (EC 7.1.2.2, 3.6.3.14), encoded by NZ_CP016278_1_2934413_2932860 or NZ_CP016278_1_1032972_1034468 or NZ_CP016278_1_1460815_1460036 or NZ_CP016278_1_1598582_1596870 or NZ_CP016278_1_2354380_2355390 or NZ_CP016278_1_2511445_2509718 or NZ_CP016278_1_305360_304293.
- ATP + 2'-Deoxy-5-hydroxymethylcytidine-5'-diphosphate <-> ADP + 2'-Deoxy-5-hydroxymethylcytidine-5'-triphosphate in the cytosol. ATP:2'-deoxy-5-hydroxymethylcytidine-5'-diphosphate phosphotransferase (EC 2.7.4.6), encoded by NZ_CP016278_1_2048995_2048573.
- ATP + UDP <-> ADP + UTP in the cytosol. ATP:UDP phosphotransferase (EC 2.7.4.6), encoded by NZ_CP016278_1_2048995_2048573.
- H2O + UTP -> Phosphate + H+ + UDP in the cytosol. UTP phosphohydrolase (EC 3.6.1.15), no gene assigned.
- ATP + GDP <-> ADP + GTP in the cytosol. ATP:GDP phosphotransferase (EC 2.7.4.6), encoded by NZ_CP016278_1_2048995_2048573.
- H2O + GTP -> Phosphate + H+ + GDP in the cytosol. GTP phosphohydrolase (vesicle-releasing) (EC 3.6.1.15), no gene assigned.
- H2O + TPP -> Phosphate + 2 H+ + Thiamine phosphate in the cytosol. Thiamin diphosphate phosphohydrolase (EC 3.6.1.15), no gene assigned.
- H2O + XTP -> Phosphate + H+ + XDP in the cytosol. nucleoside-triphosphatase (XTP) (EC 3.6.1.15), no gene assigned.
- ATP + NDP <-> ADP + NTP in the cytosol. ATP:nucleoside-diphosphate phosphotransferase (EC 2.7.4.6), encoded by NZ_CP016278_1_2048995_2048573.
- H2O + NTP -> Phosphate + H+ + NDP in the cytosol. NTP phosphohydrolase (EC 3.6.1.15), no gene assigned.
- H2O + CTP -> Phosphate + H+ + CDP in the cytosol. CTP phosphohydrolase (EC 3.6.1.15), no gene assigned.
- ATP + CDP <-> ADP + CTP in the cytosol. ATP:CDP phosphotransferase (EC 2.7.4.6), encoded by NZ_CP016278_1_2048995_2048573.
- CDP + trdrd -> H2O + dCDP + trdox in the cytosol. 2'-Deoxycytidine diphosphate:oxidized-thioredoxin 2'-oxidoreductase (EC 1.17.4.1), encoded by NZ_CP016278_1_3868871_3866058.
- ATP + dCDP <-> ADP + dCTP in the cytosol. ATP:dCDP phosphotransferase (EC 2.7.4.6), encoded by NZ_CP016278_1_2048995_2048573.
- 2 H2O + dCTP -> PPi + H+ + NH3 + dUMP in the cytosol. dCTP aminohydrolase (dUMP-forming) (EC 3.5.4.30), no gene assigned.
- H+ + ATP + dUMP <-> ADP + dUDP in the cytosol. ATP:dUMP phosphotransferase (EC 2.7.4.12, 2.7.4.13, 2.7.4.9), encoded by NZ_CP016278_1_722105_722734.
- ATP + dUDP <-> ADP + dUTP in the cytosol. ATP:dUDP phosphotransferase (EC 2.7.4.6), encoded by NZ_CP016278_1_2048995_2048573.
- H2O + dUTP -> Phosphate + H+ + dUDP in the cytosol. dUTP nucleotidohydrolase (EC 3.6.1.15), no gene assigned.
- 5-10-Methylenetetrahydrofolate + dUMP -> Dihydrofolate + dTMP in the cytosol. 5,10-Methylenetetrahydrofolate:dUMP C-methyltransferase (EC 2.1.1.45), encoded by NZ_CP016278_1_1786388_1787218.
- H+ + ATP + dTMP <-> ADP + dTDP in the cytosol. ATP:dTMP phosphotransferase (EC 2.7.4.12, 2.7.4.13, 2.7.4.9), encoded by NZ_CP016278_1_722105_722734.
- ATP + dTDP <-> ADP + TTP in the cytosol. ATP:dTDP phosphotransferase (EC 2.7.4.6), encoded by NZ_CP016278_1_2048995_2048573.
- H2O + TTP -> Phosphate + H+ + dTDP in the cytosol. NUCLEOSIDE-TRIPHOSPHATASE-RXN (EC 3.6.1.15), no gene assigned.
- 5-10-Methylenetetrahydrofolate + dUMP + FMNH2 <-> H+ + FMN + Tetrahydrofolate + dTMP in the cytosol. TMDSf (EC 2.1.1.45), encoded by NZ_CP016278_1_1786388_1787218.
- H2O + dCTP -> Phosphate + H+ + dCDP in the cytosol. nucleoside triphosphate phosphohydrolase (EC 3.6.1.15), no gene assigned.
- H2O + trdox + 2'-Deoxyribonucleoside diphosphate <-> trdrd + Ribonucleoside diphosphate in the cytosol. 2'-Deoxyribonucleoside diphosphate:oxidized-thioredoxin 2'-oxidoreductase (EC 1.17.4.1), encoded by NZ_CP016278_1_3868871_3866058.
- ADP + trdrd -> H2O + dADP + trdox in the cytosol. 2'-Deoxyadenosine 5'-diphosphate:oxidized-thioredoxin 2'-oxidoreductase (EC 1.17.4.1), encoded by NZ_CP016278_1_3868871_3866058.
- ATP + dADP <-> ADP + dATP in the cytosol. ATP:dADP phosphotransferase (EC 2.7.4.6), encoded by NZ_CP016278_1_2048995_2048573.
- H2O + dATP -> Phosphate + H+ + dADP in the cytosol. nucleoside triphosphate phosphohydrolase (EC 3.6.1.15), no gene assigned.
- GDP + trdrd -> H2O + dGDP + trdox in the cytosol. 2'-Deoxyguanosine 5'-diphosphate:oxidized-thioredoxin 2'-oxidoreductase (EC 1.17.4.1), encoded by NZ_CP016278_1_3868871_3866058.
- ATP + dGDP <-> ADP + dGTP in the cytosol. ATP:dGDP phosphotransferase (EC 2.7.4.6), encoded by NZ_CP016278_1_2048995_2048573.
- H2O + dGTP -> Phosphate + H+ + dGDP in the cytosol. nucleoside triphosphate phosphohydrolase (EC 3.6.1.15), no gene assigned.
- UDP + trdrd -> H2O + dUDP + trdox in the cytosol. 2'-Deoxyuridine 5'-diphosphate:oxidized-thioredoxin 2'-oxidoreductase (EC 1.17.4.1), encoded by NZ_CP016278_1_3868871_3866058.
- H2O + ITP -> Phosphate + H+ + IDP in the cytosol. ITP phosphohydrolase (EC 3.6.1.15), no gene assigned.
- ATP + IDP <-> ADP + ITP in the cytosol. ATP:IDP phosphotransferase (EC 2.7.4.6), encoded by NZ_CP016278_1_2048995_2048573.
- ATP + dIDP <-> ADP + dITP in the cytosol. ATP:dIDP phosphotransferase (EC 2.7.4.6), encoded by NZ_CP016278_1_2048995_2048573.
- H2O + dITP -> Phosphate + H+ + dIDP in the cytosol. nucleoside-triphosphatase (dITP) (EC 3.6.1.15), no gene assigned.